L-glutamine degradation I in an organism or community that the file does not name
Subsystem of C_comes_ATCC27758 (cumbof/muODE), a genome-scale metabolic model of an organism or community that the file does not name. It holds 4 reactions and 1 gene.

reaction | equation | compartment | EC | gene rule | PMID
rxn00189_c0: L-Glutamine amidohydrolase | H2O + L-Glutamine -> L-Glutamate + NH3 | cytosol | 3.5.1.38, 3.5.1.2 | NZ_DS499541_1_72 | -
rxn00342_c0: L-Asparagine amidohydrolase | H2O + L-Asparagine -> NH3 + L-Aspartate | cytosol | 3.5.1.38, 3.5.1.2 | NZ_DS499541_1_72 | -
rxn00347_c0: L-Aspartate ammonia-lyase | L-Aspartate -> NH3 + Fumarate | cytosol | 3.5.1.38, 3.5.1.2 | NZ_DS499541_1_72 | -
rxn01153_c0: D-Glutamine amidohydrolase | H2O + D-Glutamine -> NH3 + D-Glutamate | cytosol | 3.5.1.38, 3.5.1.2 | NZ_DS499541_1_72 | -